Path2Models BMID000000142613: Tryptophan metabolism
Organism: Bacillus subtilis subsp. subtilis str. BAB-1
10 reactions and 12 genes.
The model assigns no subsystems; reactions are grouped by the KEGG pathway of their KEGG reaction, so a group may be only a fragment of its pathway. Arrows are two-way because the pipeline did not curate directions.

- H2O + crotonoyl-CoA(4-) ⇌ (S)-3-hydroxybutanoyl-CoA(4-) in the intracellular. (S)-3-Hydroxybutanoyl-CoA hydro-lyase (EC 4.2.1.-, 4.2.1.116, 4.2.1.17, 4.2.1.55), encoded by I653_13620. KEGG R03026.
- H(+) + NADH(2-) + acetoacetyl-CoA(4-) ⇌ (S)-3-hydroxybutanoyl-CoA(4-) + NAD(+) in the intracellular. (S)-3-Hydroxybutanoyl-CoA:NAD+ oxidoreductase (EC 1.1.1.157, 1.1.1.211, 1.1.1.35), encoded by I653_15860 or I653_11590. KEGG R01975.
- CoA + 2-oxoadipate(2-) + NAD(+) ⇌ NADH(2-) + CO(2) + glutaryl-CoA(5-) in the intracellular. 2-oxoadipate dehydrogenase complex (EC 1.2.1.52, 1.2.4.2, 1.8.1.4, 2.3.1.61), encoded by I653_10025. KEGG R01933.
- CoA + acetoacetyl-CoA(4-) ⇌ 2 acetyl-CoA(4-) in the intracellular. Acetyl-CoA:acetyl-CoA C-acetyltransferase (EC 2.3.1.16, 2.3.1.9), encoded by I653_05235 or I653_11595. KEGG R00238.
- 2 H(+) + 2 hydrogen peroxide + 2 superoxide + Cinnavalininate ⇌ 2 3-hydroxyanthranilate + 4 dioxygen in the intracellular. R02670 (EC 1.11.1.21, 1.11.1.6), encoded by I653_04430 or I653_18965 or I653_19175. KEGG R02670.
- H2O + an oxidized flavoprotein + 6-hydroxymelatonin ⇌ melatonin + a reduced flavoprotein + dioxygen in the intracellular. substrate,reduced-flaboprotein:oxygen oxidoreductase (RH-hydroxylating or -epoxidizing) (EC 1.14.14.1), encoded by I653_03650 or I653_12890. KEGG R03629.
- H2O + 5-hydroxykynurenamine + dioxygen ⇌ NH4(+) + H2O + hydrogen peroxide + quinoline-4,6-diol in the intracellular. 5-Hydroxykynurenamine:oxygen oxidoreductase(deaminating)(flavin-containing) (EC 1.4.3.4), encoded by I653_09845. KEGG R04908.
- dioxygen + 3-Hydroxykynurenamine ⇌ NH4(+) + hydrogen peroxide + quinoline-4,8-diol in the intracellular. 3-Hydroxykynurenamine:oxygen oxidoreductase(deaminating)(flavin-containing) (EC 1.4.3.4), encoded by I653_09845. KEGG R04907.
- H(+) + H2O + serotonin + dioxygen ⇌ H(+) + (5-hydroxyindol-3-yl)acetaldehyde + NH4(+) + hydrogen peroxide in the intracellular. 5-Hydroxytryptamine:oxygen oxidoreductase(deaminating)(flavin-containing) (EC 1.4.3.21, 1.4.3.22, 1.4.3.4), encoded by I653_09845. KEGG R02908.
- H(+) + H2O + dioxygen + tryptaminium ⇌ H(+) + NH4(+) + hydrogen peroxide + indole-3-acetaldehyde in the intracellular. Tryptamine:oxygen oxidoreductase(deaminating) (EC 1.4.3.21, 1.4.3.22, 1.4.3.4), encoded by I653_09845. KEGG R02173.

Genes: I653_15860, I653_11590, I653_13620, I653_05235, I653_11595, I653_04430, I653_18965, I653_19175, I653_03650, I653_12890, I653_09845, I653_10025